One subsystem of Leptolyngbya_sp.O-77 (paromita98/RECONSTRUCTION-OF-GENOME-SCALE-METABOLIC-MODEL), a genome-scale metabolic model of an organism or community that the file does not name: 13 reactions and 5 genes.

1. 4-Carboxymethylenebut-2-en-4-olide lactonohydrolase, EC 3.1.1.45
   H2O + 4-Carboxymethylenebut-2-en-4-olide -> H+ + Maleylacetate  (cytosol)
   Genes: NZ_AP017367_1_1673935_1673219
   KEGG R03893; MetaNetX MNXR108508

2. 3-oxoadipate:NAD+ oxidoreductase, EC 1.3.1.32
   H+ + NADH + Maleylacetate -> NAD + 3-Oxoadipate  (cytosol)
   Genes: NZ_AP017367_1_1610147_1608759 or NZ_AP017367_1_3377045_3378466 or NZ_AP017367_1_3406301_3404772 or NZ_AP017367_1_834829_833447
   KEGG R02988; MetaNetX MNXR107871

3. 3-oxoadipate:NADP+ oxidoreductase, EC 1.3.1.32
   H+ + NADPH + Maleylacetate -> NADP + 3-Oxoadipate  (cytosol)
   Genes: NZ_AP017367_1_1610147_1608759 or NZ_AP017367_1_3377045_3378466 or NZ_AP017367_1_3406301_3404772 or NZ_AP017367_1_834829_833447
   KEGG R02989; MetaNetX MNXR107872

4. 5-fluoromuconolactone lactonohydrolase, EC 3.1.1.45
   H2O + 5-Fluoromuconolactone <-> 2 H+ + Maleylacetate + F-  (cytosol)
   Genes: NZ_AP017367_1_1673935_1673219
   KEGG R08120; MetaNetX MNXR111699

5. 4-fluoromuconolactone lactonohydrolase, EC 3.1.1.45
   H2O + 4-Fluoromuconolactone <-> 2 H+ + Maleylacetate + F-  (cytosol)
   Genes: NZ_AP017367_1_1673935_1673219
   KEGG R08121; MetaNetX MNXR111700

6. Protoanemonin lactonohydrolase, EC 3.1.1.45
   H2O + Protoanemonin -> H+ + cis-Acetylacrylate  (cytosol)
   Genes: NZ_AP017367_1_1673935_1673219
   KEGG R05510; MetaNetX MNXR109646

7. rxn03801, EC 3.1.1.45
   H2O + cis-2-Chlorodienelactone -> H+ + 2-Chloromaleylacetate  (cytosol)
   Genes: NZ_AP017367_1_1673935_1673219
   KEGG R05511; MetaNetX MNXR109647

8. 4-carboxymethylenebut-2-en-4-olide lactonohydrolase, EC 3.1.1.45
   H2O + 2,5-Dichloro-carboxymethylenebut-2-en-4-olide -> H+ + 2,5-Dichloro-4-oxohex-2-enedioate  (cytosol)
   Genes: NZ_AP017367_1_1673935_1673219
   KEGG R06835; MetaNetX MNXR110580

9. 4-carboxymethylenebut-2-en-4-olide lactonohydrolase, EC 3.1.1.45
   H2O + trans-4-Carboxymethylenebut-2-en-4-olide -> H+ + Maleylacetate  (cytosol)
   Genes: NZ_AP017367_1_1673935_1673219
   KEGG R06838; MetaNetX MNXR110582

10. 2,3,5-trichlorodienelactone lactonohydrolase, EC 3.1.1.45
   H2O + 2,3,5-Trichlorodienelactone -> H+ + 2,3,5-Trichloromaleylacetate  (cytosol)
   Genes: NZ_AP017367_1_1673935_1673219

11. dienelactone hydrolase, EC 3.1.1.45
   H2O + 3-Chloro-2-methyldienelactone -> H+ + 3-Chloro-2-methylmaleylacetate  (cytosol)
   Genes: NZ_AP017367_1_1673935_1673219

12. dienelactone hydrolase, EC 3.1.1.45
   H2O + 2-Chloro-5-methyl-cis-dienelactone -> H+ + 2-Chloro-5-methylmaleylacetate  (cytosol)
   Genes: NZ_AP017367_1_1673935_1673219

13. maleylacetate reductase, EC 1.3.1.32
   H+ + NADH + 5-Methylmaleylacetate -> NAD + 2-Methyl-3-oxoadipate  (cytosol)
   Genes: NZ_AP017367_1_1610147_1608759 or NZ_AP017367_1_3377045_3378466 or NZ_AP017367_1_3406301_3404772 or NZ_AP017367_1_834829_833447

Genes: NZ_AP017367_1_1610147_1608759, NZ_AP017367_1_3377045_3378466, NZ_AP017367_1_3406301_3404772, NZ_AP017367_1_834829_833447, NZ_AP017367_1_1673935_1673219

Subsystem: 4,5-dichlorocatechol degradation